guanosine deoxyribonucleotides de novo biosynthesis I in an organism or community that the file does not name
Subsystem of C_comes_ATCC27758 (cumbof/muODE), a genome-scale metabolic model of an organism or community that the file does not name. It holds 12 reactions and 1 gene.

reaction | equation | compartment | EC | gene rule | PMID
ATP:2'-deoxy-5-hydroxymethylcytidine-5'-diphosphate phosphotransferase | ATP + 2'-Deoxy-5-hydroxymethylcytidine-5'-diphosphate ⇌ ADP + 2'-Deoxy-5-hydroxymethylcytidine-5'-triphosphate | cytosol | 2.7.4.6 | NZ_DS499533_1_25 | -
ATP:UDP phosphotransferase | ATP + UDP ⇌ ADP + UTP | cytosol | 2.7.4.6 | NZ_DS499533_1_25 | -
ATP:GDP phosphotransferase | ATP + GDP ⇌ ADP + GTP | cytosol | 2.7.4.6 | NZ_DS499533_1_25 | -
ATP:nucleoside-diphosphate phosphotransferase | ATP + NDP ⇌ ADP + NTP | cytosol | 2.7.4.6 | NZ_DS499533_1_25 | -
ATP:CDP phosphotransferase | ATP + CDP ⇌ ADP + CTP | cytosol | 2.7.4.6 | NZ_DS499533_1_25 | -
ATP:IDP phosphotransferase | ATP + IDP ⇌ ADP + ITP | cytosol | 2.7.4.6 | NZ_DS499533_1_25 | -
ATP:dADP phosphotransferase | ATP + dADP ⇌ ADP + dATP | cytosol | 2.7.4.6 | NZ_DS499533_1_25 | -
ATP:dGDP phosphotransferase | ATP + dGDP ⇌ ADP + dGTP | cytosol | 2.7.4.6 | NZ_DS499533_1_25 | -
ATP:dTDP phosphotransferase | ATP + dTDP ⇌ ADP + TTP | cytosol | 2.7.4.6 | NZ_DS499533_1_25 | -
ATP:dCDP phosphotransferase | ATP + dCDP ⇌ ADP + dCTP | cytosol | 2.7.4.6 | NZ_DS499533_1_25 | -
ATP:dUDP phosphotransferase | ATP + dUDP ⇌ ADP + dUTP | cytosol | 2.7.4.6 | NZ_DS499533_1_25 | -
ATP:dIDP phosphotransferase | ATP + dIDP ⇌ ADP + dITP | cytosol | 2.7.4.6 | NZ_DS499533_1_25 | -